Polyketide sugar unit biosynthesis - Escherichia coli O104:H4 2009EL-2071 (EAEC)
KEGG pathway eso00523
Organism: Escherichia coli O104:H4 2009EL-2071 (EAEC) (Prokaryotes > Bacteria > Enterobacteria > Escherichia)
The steps and any description are KEGG's general ones. This genome's genes are matched to them by orthology.
Class: Metabolism > Metabolism of terpenoids and polyketides

[dTDP-L-Rha biosynthesis, Glc-1P => dTDP-L-Rha (module M00793, partly present)]
1. D-Glucose 1-phosphate => dTDP-glucose. dTTP + D-Glucose 1-phosphate <=> Diphosphate + dTDP-glucose (R02328, EC 2.7.7.24). Catalysed by glucose-1-phosphate thymidylyltransferase: O3O_00420.
2. dTDP-glucose => dTDP-4-oxo-6-deoxy-D-glucose. dTDP-glucose <=> dTDP-4-oxo-6-deoxy-D-glucose + H2O (R06513, EC 4.2.1.46). Catalysed by dTDP-glucose 4,6-dehydratase: O3O_00415.
3. dTDP-4-oxo-6-deoxy-D-glucose => dTDP-4-dehydro-beta-L-rhamnose. Reaction R06514. No gene is listed for this step.
4. dTDP-4-dehydro-beta-L-rhamnose => dTDP-L-rhamnose. Reaction R02777. No gene is listed for this step.

[Compounds on the reference map, across all species]
D-Glucose 1-phosphate; dTDP-4-dehydro-beta-L-rhamnose; dTDP-glucose; dTDP-6-deoxy-beta-L-talose; dTDP-L-rhamnose; dTDP-4-amino-4,6-dideoxy-D-glucose; dTDP-D-glucuronate; dTDP-3,4-dioxo-2,6-dideoxy-D-glucose; dTDP-D-fucose; dTDP-4-dimethylamino-4,6-dideoxy-5-C-methyl-D-allose; dTDP-4-oxo-5-C-methyl-L-rhamnose; dTDP-4-amino-4,6-dideoxy-5-C-methyl-D-allose; dTDP-4-oxo-6-deoxy-D-glucose; dTDP-3-oxo-6-deoxy-D-glucose; dTDP-3-oxo-4,6-dideoxy-D-glucose; dTDP-3-amino-3,4,6-trideoxy-D-glucose; dTDP-D-desosamine; dTDP-6-deoxy-D-allose; dTDP-3-methyl-4-oxo-2,6-dideoxy-L-allose; dTDP-L-mycarose; Maltol; dTDP-L-megosamine; dTDP-L-olivose; dTDP-L-oleandrose; dTDP-4-oxo-2,6-dideoxy-D-glucose; dTDP-3-amino-3,6-dideoxy-D-glucose; dTDP-4-oxo-6-deoxy-D-allose; dTDP-4-oxo-2,6-dideoxy-L-mannose; dTDP-4-oxo-2,6-dideoxy-D-allose; dTDP-D-mycaminose; dTDP-3-amino-2,3,6-trideoxy-4-keto-D-glucose; dTDP-5-dimethyl-L-lyxose; dTDP-3-oxo-2,6-dideoxy-D-glucose; dTDP-2,6-dideoxy-D-kanosamine; dTDP-D-angolosamine; dTDP-4-oxo-2,3,6-trideoxy-D-glucose; dTDP-4-amino-2,3,4,6-tetradeoxy-D-glucose; dTDP-D-forosamine; dTDP-3-methyl-4-oxo-2,6-dideoxy-D-glucose; dTDP-3-amino-3,6-dideoxy-alpha-D-galactopyranose; dTDP-3-dimethylamino-3,6-dideoxy-alpha-D-galactopyranose; dTDP-3-dehydro-6-deoxy-alpha-D-galactopyranose; dTDP-3-acetamido-3,6-dideoxy-alpha-D-galactopyranose; dTDP-alpha-D-fucofuranose; dTDP-3-O-methyl-4-oxo-2,6-dideoxy-L-mannose; dTDP-3-N,N-dimethylamino-2,3,6-trideoxy-4-keto-D-glucose; dTDP-3-N,N-dimethylamino-4-oxo-2,3,6-trideoxy-L-allose; dTDP-4-hydroxyamino-4,6-dideoxy-alpha-D-glucose; dTDP-4-deoxy-4-thio-alpha-D-digitoxose; dTDP-3-O-methyl-beta-L-rhamnose; dTDP-4-oxo-alpha-D-xylose; dTDP-4-oxo-2-deoxy-alpha-D-pentos-2-ene; dTDP-4-oxo-2-deoxy-beta-L-xylose; dTDP-4-amino-2,4-dideoxy-beta-L-xylose; dTDP-4-methylamino-2,4-dideoxy-beta-L-xylose; dTDP-4-ethylamino-3-O-methyl-2,4-dideoxy-L-threo-pentopyranose; dTDP-3-methyl-4-oxo-alpha-D-ribopyranose; dTDP-madurosamine

[Related pathways]
  Novobiocin biosynthesis; Amino sugar and nucleotide sugar metabolism; Streptomycin biosynthesis
